One subsystem of AGORA2 Enterococcus raffinosus DSM 5633, a genome-scale metabolic model of Enterococcus raffinosus DSM 5633, version 2.01: 4 reactions and 4 genes.

1. Erythrose 4-phosphate dehydrogenase, EC 1.2.1.72
   D-Erythrose 4-phosphate + Water + Nicotinamide adenine dinucleotide <-> 4-Phospho-D-erythronate + 2 proton + Nicotinamide adenine dinucleotide - reduced  (cytosol)
   Genes: RV13_RS13875 or RV13_RS04415

2. Pyridoxine biosynthesis glutamine amidotransferase, EC 2.4.2.-
   Glyceraldehyde 3-phosphate + L-glutamine + D-ribulose 5-phosphate(2-) -> L-glutamate + 3 Water + proton + hydrogenphosphate + Pyridoxal 5-phosphate  (cytosol)

3. O-Phospho-4-hydroxy-L-threonine:2-oxoglutarate aminotransferase, EC 2.6.1.52
   L-glutamate + 2-Oxo-3-hydroxy-4-phosphobutanoate <-> 2-Oxoglutarate + O-Phospho-4-hydroxy-L-threonine  (cytosol)
   Genes: RV13_RS02045

4. 4-Hydroxy-L-threonine synthase, EC 4.2.3.1
   Water + O-Phospho-4-hydroxy-L-threonine -> 4-Hydroxy-L-threonine + hydrogenphosphate  (cytosol)
   Genes: RV13_RS03900

Subsystem: Vitamin B6 metabolism